Generated by homology with MetaCyc database (JunGeng/Microbiota-D3): genome-scale metabolic model of Coprococcus comes ATCC 27758
File Coprococcus_comes_ATCC_27758_Metacyc.xml in the GitHub repository JunGeng/Microbiota-D3.
This file was generated using the exportModel function in RAVEN Toolbox 2.0 and OutputSBML in libSBML

The model has 564 reactions, 814 metabolites and 533 genes. Metabolites by compartment: system 814.

Subsystems (reactions, genes):
- Reactions with no subsystem: 194, 222
- tRNA charging: 14, 14
- Bifidobacterium shunt: 11, 10
- heterolactic fermentation: 10, 10
- L-histidine biosynthesis: 9, 8
- methylerythritol phosphate pathway I: 8, 7
- folate transformations II: 8, 9
- flavin biosynthesis I (bacteria and plants): 8, 6
- glycolysis III (from glucose): 8, 9
- gluconeogenesis II (Methanobacterium thermoautotrophicum): 8, 9
- cob(II)yrinate a,c-diamide biosynthesis I (early cobalt insertion): 8, 7
- pyruvate fermentation to butanol I: 7, 9
- methylerythritol phosphate pathway II: 7, 6
- N10-formyl-tetrahydrofolate biosynthesis: 7, 9
- purine nucleobases degradation II (anaerobic): 7, 7
- UDP-N-acetylmuramoyl-pentapeptide biosynthesis I (meso-diaminopimelate containing): 7, 7
- UDP-N-acetylmuramoyl-pentapeptide biosynthesis II (lysine-containing): 7, 7
- gluconeogenesis I: 7, 7
- glycolysis I (from glucose 6-phosphate): 7, 8
- L-glutamate degradation V (via hydroxyglutarate): 6, 7
- folate transformations I: 6, 8
- flavin biosynthesis III (fungi): 6, 5
- formaldehyde assimilation III (dihydroxyacetone cycle): 6, 5
- gluconeogenesis III: 6, 7
- glycolysis II (from fructose 6-phosphate): 6, 7
- glycolysis IV (plant cytosol): 6, 7
- 3-hydroxypropanoate/4-hydroxybutanate cycle: 6, 7
- L-lysine biosynthesis I: 6, 6
- L-lysine biosynthesis VI: 6, 6
- bile acids degradation: 6, 3
- pyruvate fermentation to butanoate: 6, 7
- pyruvate fermentation to hexanol (engineered): 6, 5
- anhydromuropeptides recycling I: 6, 5
- superpathway of glucose and xylose degradation: 5, 5
- UDP-N-acetyl-D-glucosamine biosynthesis I: 5, 4
- C4 photosynthetic carbon assimilation cycle, PEPCK type: 5, 5
- L-isoleucine biosynthesis I (from threonine): 5, 6
- L-arginine biosynthesis IV (archaebacteria): 5, 7
- Calvin-Benson-Bassham cycle: 5, 4
- formaldehyde assimilation II (assimilatory RuMP Cycle): 5, 5
- glycolysis V (Pyrococcus): 5, 5
- molybdenum cofactor biosynthesis: 5, 4
- L-isoleucine biosynthesis II: 5, 8
- UMP biosynthesis III: 5, 6
- L-lysine biosynthesis II: 5, 5
- UDP-N-acetylmuramoyl-pentapeptide biosynthesis III (meso-diaminopimelate containing): 5, 5
- L-arginine biosynthesis II (acetyl cycle): 5, 7
- Rubisco shunt: 5, 4
- type IV lipoteichoic acid biosynthesis (S. pneumoniae): 5, 5
- UDP-N-acetyl-D-galactosamine biosynthesis III: 4, 3
- UDP-N-acetyl-D-glucosamine biosynthesis II: 4, 4
- pyruvate fermentation to butanol II (engineered): 4, 6
- inosine-5'-phosphate biosynthesis II: 4, 3
- L-methionine biosynthesis I: 4, 4
- toxoflavin biosynthesis: 4, 3
- 5-aminoimidazole ribonucleotide biosynthesis I: 4, 5
- L-citrulline biosynthesis: 4, 4
- UDP-N-acetyl-D-galactosamine biosynthesis II: 4, 4
- 1,3-propanediol biosynthesis (engineered): 4, 5
- glycerol degradation to butanol: 4, 4
- mixed acid fermentation: 4, 4
- reductive acetyl coenzyme A pathway I (homoacetogenic bacteria): 4, 4
- flavin biosynthesis II (archaea): 4, 5
- thiazole biosynthesis I (facultative anaerobic bacteria): 4, 4
- thiazole biosynthesis II (aerobic bacteria): 4, 3
- L-isoleucine biosynthesis III: 4, 5
- UMP biosynthesis I: 4, 5
- UMP biosynthesis II: 4, 5
- L-lysine biosynthesis III: 4, 4
- Entner-Doudoroff pathway II (non-phosphorylative): 4, 4
- coenzyme A biosynthesis I (prokaryotic): 4, 3
- L-arginine biosynthesis I (via L-ornithine): 4, 6
- L-arginine biosynthesis III (via N-acetyl-L-citrulline): 4, 6
- L-lysine fermentation to acetate and butanoate: 4, 5
- gallate degradation III (anaerobic): 4, 4
- (5Z)-dodecenoate biosynthesis I: 4, 4
- thiamine formation from pyrithiamine and oxythiamine (yeast): 4, 2
- thiamine salvage IV (yeast): 4, 2
- CDP-diacylglycerol biosynthesis I: 3, 3
- Entner-Doudoroff pathway III (semi-phosphorylative): 3, 3
- inosine-5'-phosphate biosynthesis I: 3, 2
- guanosine ribonucleotides de novo biosynthesis: 3, 3
- L-methionine biosynthesis IV (archaea): 3, 3
- 5-aminoimidazole ribonucleotide biosynthesis II: 3, 5
- superpathway of 5-aminoimidazole ribonucleotide biosynthesis: 3, 5
- photorespiration: 3, 5
- CDP-diacylglycerol biosynthesis II: 3, 3
- CDP-diacylglycerol biosynthesis III: 3, 3
- glucosylglycerol biosynthesis: 3, 4
- partial TCA cycle (obligate autotrophs): 3, 3
- 2-acetamido-4-amino-2,4,6-trideoxy-alpha-D-galactosyl-diphospho-ditrans,octacis-undecaprenol biosynthesis: 3, 3
- glycogen degradation I: 3, 3
- sucrose biosynthesis II: 3, 3
- sucrose degradation III (sucrose invertase): 3, 3
- starch biosynthesis: 3, 4
- Entner-Doudoroff pathway I: 3, 3
- sucrose biosynthesis I (from photosynthesis): 3, 3
- 3-hydroxypropanoate cycle: 3, 3
- C4 photosynthetic carbon assimilation cycle, NAD-ME type: 3, 3
- D-galactose degradation I (Leloir pathway): 3, 3
- D-galactose degradation V (Leloir pathway): 3, 3
- incomplete reductive TCA cycle: 3, 4
- sucrose degradation I (sucrose phosphotransferase): 3, 3
- sucrose degradation II (sucrose synthase): 3, 3
- sucrose degradation IV (sucrose phosphorylase): 3, 3
- tRNA-uridine 2-thiolation (bacteria): 3, 3
- dTDP-4-O-demethyl-beta-L-noviose biosynthesis: 3, 4
- dTDP-L-daunosamine biosynthesis: 3, 4
- dTDP-L-rhamnose biosynthesis: 3, 4
- L-isoleucine biosynthesis IV: 3, 4
- coenzyme A biosynthesis II (eukaryotic): 3, 3
- L-valine biosynthesis: 3, 4
- L-leucine biosynthesis: 3, 5
- urea cycle: 3, 3
- anaerobic energy metabolism (invertebrates, cytosol): 3, 3
- L-cysteine biosynthesis VI (from L-methionine): 3, 3
- crotonate fermentation (to acetate and cyclohexane carboxylate): 3, 4
- glutaryl-CoA degradation: 3, 4
- methyl tert-butyl ether degradation: 3, 4
- purine nucleobases degradation I (anaerobic): 3, 5
- palmitate biosynthesis II (bacteria and plants): 3, 4
- (5Z)-dodecenoate biosynthesis II: 3, 4
- peptidoglycan biosynthesis II (staphylococci): 3, 3
- fatty acid biosynthesis initiation I: 3, 3
- chorismate biosynthesis from 3-dehydroquinate: 3, 4
- pentose phosphate pathway (non-oxidative branch): 3, 2
- pentose phosphate pathway (partial): 3, 2
- citrate lyase activation: 3, 3
- queuosine biosynthesis: 3, 3
- CMP-legionaminate biosynthesis I: 2, 2
- inosine-5'-phosphate biosynthesis III: 2, 2
- adenine salvage: 2, 2
- tetrahydrofolate biosynthesis: 2, 3
- 6-hydroxymethyl-dihydropterin diphosphate biosynthesis I: 2, 2
- 6-hydroxymethyl-dihydropterin diphosphate biosynthesis III (Chlamydia): 2, 2
- 6-hydroxymethyl-dihydropterin diphosphate biosynthesis IV (Plasmodium): 2, 2
- ppGpp biosynthesis: 2, 1
- tRNA-uridine 2-thiolation (yeast mitochondria): 2, 2
- formaldehyde assimilation I (serine pathway): 2, 2
- glycine betaine degradation I: 2, 2
- L-Ndelta-acetylornithine biosynthesis: 2, 2
- L-ornithine biosynthesis II: 2, 2
- L-proline biosynthesis I: 2, 2
- L-proline biosynthesis III: 2, 2
- UDP-yelosamine biosynthesis: 2, 2
- N-acetylglucosamine degradation I: 2, 2
- chitin derivatives degradation: 2, 2
- GDP-glucose biosynthesis: 2, 2
- glucose and glucose-1-phosphate degradation: 2, 2
- trehalose degradation I (low osmolarity): 2, 2
- trehalose degradation IV: 2, 2
- trehalose degradation V: 2, 2
- glycogen biosynthesis I (from ADP-D-Glucose): 2, 3
- tetrahydrofolate salvage from 5,10-methenyltetrahydrofolate: 2, 3
- C4 photosynthetic carbon assimilation cycle, NADP-ME type: 2, 2
- glyoxylate assimilation: 2, 2
- stachyose degradation: 2, 4
- anaerobic energy metabolism (invertebrates, mitochondrial): 2, 2
- methylaspartate cycle: 2, 2
- reductive TCA cycle I: 2, 2
- reductive TCA cycle II: 2, 2
- superpathway of glyoxylate cycle and fatty acid degradation: 2, 2
- D-sorbitol degradation I: 2, 2
- mannitol cycle: 2, 2
- methylglyoxal degradation III: 2, 2
- flavin biosynthesis IV (mammalian): 2, 2
- pyrimidine deoxyribonucleotides de novo biosynthesis I: 2, 2
- pyrimidine deoxyribonucleotides de novo biosynthesis II: 2, 2
- superpathway of pyrimidine deoxyribonucleotides de novo biosynthesis (E. coli): 2, 2
- dTDP-3-acetamido-3,6-dideoxy-alpha-D-glucose biosynthesis: 2, 3
- dTDP-3-acetamido-alpha-D-fucose biosynthesis: 2, 3
- dTDP-6-deoxy-alpha-D-allose biosynthesis: 2, 3
- dTDP-D-beta-fucofuranose biosynthesis: 2, 3
- dTDP-D-desosamine biosynthesis: 2, 3
- dTDP-D-forosamine biosynthesis: 2, 3
- dTDP-D-olivose, dTDP-D-oliose and dTDP-D-mycarose biosynthesis: 2, 3
- dTDP-D-ravidosamine and dTDP-4-acetyl-D-ravidosamine biosynthesis: 2, 3
- dTDP-L-megosamine biosynthesis: 2, 3
- dTDP-L-mycarose biosynthesis: 2, 3
- dTDP-L-olivose biosynthesis: 2, 3
- dTDP-N-acetylthomosamine biosynthesis: 2, 3
- dTDP-N-acetylviosamine biosynthesis: 2, 3
- dTDP-alpha-D-mycaminose biosynthesis: 2, 3
- dTDP-beta-L-4-epi-vancosamine biosynthesis: 2, 3
- dTDP-beta-L-digitoxose biosynthesis: 2, 3
- pyrimidine deoxyribonucleotides biosynthesis from CTP: 2, 2
- 3-dehydroquinate biosynthesis I: 2, 2
- xylitol degradation: 2, 2
- UTP and CTP de novo biosynthesis: 2, 2
- L-phenylalanine biosynthesis I: 2, 1
- L-tyrosine biosynthesis II: 2, 2
- type I lipoteichoic acid biosynthesis (S. aureus): 2, 2
- cardiolipin biosynthesis I: 2, 2
- kojibiose degradation: 2, 2
- 3-dehydroquinate biosynthesis II (archaea): 2, 2
- L-homoserine biosynthesis: 2, 2
- ectoine biosynthesis: 2, 2
- grixazone biosynthesis: 2, 2
- norspermidine biosynthesis: 2, 2
- spermidine biosynthesis II: 2, 2
- nitric oxide biosynthesis II (mammals): 2, 2
- L-arabinose degradation I: 2, 2
- aminopropanol phosphate biosynthesis II: 2, 2
- S-adenosyl-L-methionine cycle I: 2, 2
- autoinducer AI-2 biosynthesis I: 2, 2
- autoinducer AI-2 biosynthesis II (Vibrio): 2, 2
- (R)- and (S)-3-hydroxybutanoate biosynthesis (engineered): 2, 3
- 2-methylpropene degradation: 2, 3
- acetyl-CoA fermentation to butanoate II: 2, 3
- isopropanol biosynthesis (engineered): 2, 3
- pyruvate fermentation to acetone: 2, 3
- pyruvate fermentation to isobutanol (engineered): 2, 3
- acetate and ATP formation from acetyl-CoA I: 2, 2
- acetylene degradation: 2, 2
- ethanolamine utilization: 2, 2
- glycine degradation (Stickland reaction): 2, 3
- methanogenesis from acetate: 2, 2
- pyruvate fermentation to acetate II: 2, 2
- pyruvate fermentation to acetate IV: 2, 2
- superpathway of fermentation (Chlamydomonas reinhardtii): 2, 2
- palmitoleate biosynthesis I (from (5Z)-dodec-5-enoate): 2, 2
- palmitate biosynthesis I (animals and fungi): 2, 3
- fatty acid elongation -- saturated: 2, 3
- 3-methylbutanol biosynthesis (engineered): 2, 4
- peptidoglycan biosynthesis IV (Enterococcus faecium): 2, 2
- biotin-carboxyl carrier protein assembly: 2, 2
- lipoate salvage I: 2, 1
- octanoyl-[acyl-carrier protein] biosynthesis (mitochondria, yeast): 2, 3
- glycine cleavage: 2, 3
- 8-amino-7-oxononanoate biosynthesis I: 2, 2
- 1-butanol autotrophic biosynthesis (engineered): 2, 2
- photosynthetic 3-hydroxybutanoate biosynthesis (engineered): 2, 2
- L-selenocysteine biosynthesis I (bacteria): 2, 2
- glutaminyl-tRNAgln biosynthesis via transamidation: 2, 3
- L-lysine biosynthesis V: 2, 2
- peptidoglycan cross-bridge biosynthesis II (E. faecium): 2, 2
- NAD/NADH phosphorylation and dephosphorylation: 2, 2
- protein N-glycosylation processing phase (plants and animals): 2, 1
- protein N-glycosylation processing phase (yeast): 2, 1
- poly(ribitol phosphate) wall teichoic acid biosynthesis I (B. subtilis): 2, 3
- 4-amino-2-methyl-5-diphosphomethylpyrimidine biosynthesis (yeast): 2, 3
- hydroxymethylpyrimidine salvage: 2, 1
- thiamine salvage II: 2, 2
- chitin biosynthesis: 2, 2
- streptomycin biosynthesis: 2, 2
- D-sorbitol biosynthesis I: 2, 2
- formaldehyde oxidation VII (THF pathway): 2, 2
- formate assimilation into 5,10-methylenetetrahydrofolate: 2, 2
- diacylglycerol and triacylglycerol biosynthesis: 1, 1
- hydrogen sulfide biosynthesis II (mammalian): 1, 1
- pyruvate fermentation to lactate: 1, 1
- butanol and isobutanol biosynthesis (engineered): 1, 2
- 3,6-anhydro-alpha-L-galactopyranose degradation: 1, 1
- 4-deoxy-L-threo-hex-4-enopyranuronate degradation: 1, 1
- D-fructuronate degradation: 1, 1
- D-galacturonate degradation I: 1, 1
- D-glucosaminate degradation: 1, 1
- Entner-Doudoroff shunt: 1, 1
- CMP-3-deoxy-D-manno-octulosonate biosynthesis: 1, 1
- CMP-8-amino-3,8-dideoxy-D-manno-octulosonate biosynthesis: 1, 1
- adenosine nucleotides degradation I: 1, 1
- inosine 5'-phosphate degradation: 1, 1
- adenine and adenosine salvage III: 1, 1
- [2Fe-2S] iron-sulfur cluster biosynthesis: 1, 1
- L-methionine biosynthesis III: 1, 1
- L-methionine salvage from L-homocysteine: 1, 1
- fructoselysine and psicoselysine degradation: 1, 1
- 3,8-divinyl-chlorophyllide a biosynthesis II (anaerobic): 1, 1
- heme b biosynthesis II (anaerobic): 1, 1
- 6-hydroxymethyl-dihydropterin diphosphate biosynthesis II (Methanocaldococcus): 1, 1
- 6-hydroxymethyl-dihydropterin diphosphate biosynthesis V (Pyrococcus): 1, 1
- guanine and guanosine salvage: 1, 1
- guanine and guanosine salvage II: 1, 1
- drosopterin and aurodrosopterin biosynthesis: 1, 1
- erythro-tetrahydrobiopterin biosynthesis I: 1, 1
- erythro-tetrahydrobiopterin biosynthesis II: 1, 1
- preQ0 biosynthesis: 1, 1
- tetrahydromonapterin biosynthesis: 1, 1
- threo-tetrahydrobiopterin biosynthesis: 1, 1
- purine deoxyribonucleosides salvage: 1, 1
- methylglyoxal degradation I: 1, 1
- folate polyglutamylation: 1, 1
- glycine betaine degradation II (mammalian): 1, 1
- glycine biosynthesis I: 1, 1
- glycerol degradation I: 1, 1
- glycerol degradation II: 1, 1
- glycerol degradation V: 1, 1
- L-glutamate biosynthesis III: 1, 1
- nitrate reduction V (assimilatory): 1, 1
- nitrate reduction VI (assimilatory): 1, 1
- L-glutamine degradation I: 1, 1
- L-glutamate biosynthesis IV: 1, 2
- ammonia assimilation cycle I: 1, 2
- chitin degradation I (archaea): 1, 1
- trehalose degradation II (cytosolic): 1, 1
- CO2 fixation into oxaloacetate (anaplerotic): 1, 1
- cyanate degradation: 1, 1
- O-antigen building blocks biosynthesis (E. coli): 1, 1
- UDP-alpha-D-galactofuranose biosynthesis: 1, 1
- mycolyl-arabinogalactan-peptidoglycan complex biosynthesis: 1, 1
- superpathway of UDP-glucose-derived O-antigen building blocks biosynthesis: 1, 1
- D-galactose detoxification: 1, 1
- TCA cycle I (prokaryotic): 1, 1
- TCA cycle II (plants and fungi): 1, 1
- TCA cycle III (animals): 1, 1
- TCA cycle IV (2-oxoglutarate decarboxylase): 1, 1
- TCA cycle V (2-oxoglutarate:ferredoxin oxidoreductase): 1, 1
- TCA cycle VII (acetate-producers): 1, 1
- TCA cycle VIII (helicobacter): 1, 1
- pyruvate fermentation to propanoate I: 1, 1
- D-serine degradation: 1, 1
- L-cysteine degradation II: 1, 1
- L-methionine biosynthesis II (plants): 1, 1
- L-serine degradation: 1, 1
- L-tryptophan degradation II (via pyruvate): 1, 1
- felinine and 3-methyl-3-sulfanylbutan-1-ol biosynthesis: 1, 1
- glutathione-mediated detoxification I: 1, 1
- L-cysteine biosynthesis III (from L-homocysteine): 1, 1
- L-methionine degradation II: 1, 1
- L-threonine degradation I: 1, 1
- hypoglycin biosynthesis: 1, 1
- sucrose degradation VII (sucrose 3-dehydrogenase): 1, 1
- carbon tetrachloride degradation II: 1, 1
- phosphatidate biosynthesis (yeast): 1, 1
- phospholipid remodeling (phosphatidate, yeast): 1, 1
- detoxification of reactive carbonyls in chloroplasts: 1, 1
- putrescine degradation II: 1, 1
- brassicicene C biosynthesis: 1, 1
- fusicoccin A biosynthesis: 1, 1
- geranylgeranyl diphosphate biosynthesis: 1, 1
- methyl phomopsenoate biosynthesis: 1, 1
- ophiobolin F biosynthesis: 1, 1
- paspaline biosynthesis: 1, 1
- plaunotol biosynthesis: 1, 1
- stellatic acid biosynthesis: 1, 1
- L-alanine biosynthesis III: 1, 1
- tRNA-uridine 2-thiolation (cytoplasmic): 1, 1
- tRNA-uridine 2-thiolation (mammalian mitochondria): 1, 1
- tRNA-uridine 2-thiolation (thermophilic bacteria): 1, 1
- pyridoxal 5'-phosphate biosynthesis I: 1, 1
- pyrimidine deoxyribonucleotides de novo biosynthesis III: 1, 1
- pyrimidine deoxyribonucleotides dephosphorylation: 1, 1
- polymyxin resistance: 1, 1
- CMP-pseudaminate biosynthesis: 1, 1
- ecdysteroid metabolism (arthropods): 1, 1
- N6-L-threonylcarbamoyladenosine37-modified tRNA biosynthesis: 1, 1
- UTP and CTP dephosphorylation I: 1, 1
- UTP and CTP dephosphorylation II: 1, 1
- L-phenylalanine biosynthesis II: 1, 1
- L-tyrosine biosynthesis I: 1, 1
- L-tyrosine biosynthesis III: 1, 1
- bacilysin biosynthesis: 1, 1
- salinosporamide A biosynthesis: 1, 1
- glycocholate metabolism (bacteria): 1, 2
- tunicamycin biosynthesis: 1, 1
- L-alanine biosynthesis I: 1, 1
- L-valine degradation I: 1, 1
- L-valine degradation II: 1, 1
- L-leucine degradation I: 1, 1
- L-leucine degradation III: 1, 1
- L-leucine degradation IV (Stickland reaction): 1, 1
- L-isoleucine biosynthesis V: 1, 1
- L-isoleucine degradation I: 1, 1
- L-isoleucine degradation II: 1, 1
- lactose degradation III: 1, 2
- maltose degradation: 1, 1
- trehalose degradation III: 1, 1
- L-asparagine biosynthesis II: 1, 1
- superpathway of dTDP-glucose-derived O-antigen building blocks biosynthesis: 1, 1
- adenosine ribonucleotides de novo biosynthesis: 1, 1
- melibiose degradation: 1, 3
- staphyloxanthin biosynthesis: 1, 1
- L-alanine biosynthesis II: 1, 1
- L-alanine degradation II (to D-lactate): 1, 1
- L-alanine degradation III: 1, 1
- (aminomethyl)phosphonate degradation: 1, 1
- adenine and adenosine salvage I: 1, 1
- adenine and adenosine salvage II: 1, 1
- glyphosate degradation III: 1, 1
- L-ornithine biosynthesis I: 1, 1
- L-homocysteine biosynthesis: 1, 2
- acetoacetate degradation (to acetyl CoA): 1, 2
- ethylmalonyl-CoA pathway: 1, 2
- isoprene biosynthesis II (engineered): 1, 2
- ketogenesis: 1, 2
- ketolysis: 1, 2
- mevalonate pathway I: 1, 2
- mevalonate pathway II (archaea): 1, 2
- mevalonate pathway III (archaea): 1, 2
- polyhydroxybutanoate biosynthesis: 1, 2
- pyruvate fermentation to (R)-acetoin I: 1, 2
- pyruvate fermentation to (R)-acetoin II: 1, 2
- pyruvate fermentation to (S)-acetoin: 1, 2
- UDP-N,N'-diacetylbacillosamine biosynthesis: 1, 1
- UDP-N-acetyl-alpha-D-fucosamine biosynthesis: 1, 1
- UDP-N-acetyl-alpha-D-quinovosamine biosynthesis: 1, 1
- triclosan resistance: 1, 1
- cis-vaccenate biosynthesis: 1, 2
- fatty acid biosynthesis initiation II: 1, 1
- superpathway of fatty acid biosynthesis initiation (E. coli): 1, 1
- D-xylose degradation IV: 1, 1
- ethylene glycol biosynthesis (engineered): 1, 1
- aminopropanol phosphate biosynthesis I: 1, 1
- 5-oxo-L-proline metabolism: 1, 1
- 4-aminobutanoate degradation V: 1, 1
- succinate fermentation to butanoate: 1, 1
- L-asparagine degradation III (mammalian): 1, 1
- L-aspartate biosynthesis: 1, 1
- L-aspartate degradation I: 1, 1
- L-aspartate degradation II: 1, 1
- L-glutamate degradation II: 1, 1
- candicidin biosynthesis: 1, 1
- lipoate salvage II: 1, 1
- acetone degradation III (to propane-1,2-diol): 1, 1
- fatty acid biosynthesis (plant mitochondria): 1, 1
- mupirocin biosynthesis: 1, 1
- citrate degradation: 1, 1
- peptidoglycan biosynthesis V (beta-lactam resistance): 1, 1
- L-glutamate degradation VII (to butanoate): 1, 1
- pyruvate fermentation to acetate I: 1, 1
- pyruvate fermentation to acetate III: 1, 1
- pyruvate fermentation to acetate VI: 1, 1
- pyruvate fermentation to acetate VII: 1, 1
- pyruvate fermentation to ethanol III: 1, 1
- reductive monocarboxylic acid cycle: 1, 1
- glycine biosynthesis II: 1, 2
- lipoate biosynthesis and incorporation II: 1, 1
- L-lysine degradation II (L-pipecolate pathway): 1, 1
- L-lysine degradation V: 1, 1
- L-pipecolate biosynthesis: 1, 1
- thioredoxin pathway: 1, 1
- gallate biosynthesis: 1, 1
- quinate degradation I: 1, 1
- quinate degradation II: 1, 1
- ethylene biosynthesis V (engineered): 1, 1
- D-arabinose degradation III: 1, 1
- D-galactarate degradation II: 1, 1
- D-galacturonate degradation II: 1, 1
- D-glucarate degradation II: 1, 1
- D-glucuronate degradation II: 1, 1
- D-xylose degradation III: 1, 1
- D-xylose degradation V: 1, 1
- trans-4-hydroxy-L-proline degradation II: 1, 1
- biotin biosynthesis from 8-amino-7-oxononanoate I: 1, 1
- biotin biosynthesis from 8-amino-7-oxononanoate II: 1, 1
- malonate decarboxylase activation: 1, 1
- acetan biosynthesis: 1, 1
- xanthan biosynthesis: 1, 1
- 4-coumarate degradation (anaerobic): 1, 1
- 4-ethylphenol degradation (anaerobic): 1, 1
- phenol degradation II (anaerobic): 1, 1
- tetrapyrrole biosynthesis I (from glutamate): 1, 1
- glutathione-mediated detoxification II: 1, 4
- L-selenocysteine biosynthesis II (archaea and eukaryotes): 1, 1
- adenosylcobinamide-GDP biosynthesis from cobyrinate a,c-diamide: 1, 1
- adenosylcobinamideGDP salvage from cobinamide II: 1, 1
- superpathway of adenosylcobalamin salvage from cobinamide II: 1, 1
- alpha-diglucosyldiacylglycerol biosynthesis: 1, 1
- cis-zeatin biosynthesis: 1, 1
- indole-3-acetate activation I: 1, 1
- L-homomethionine biosynthesis: 1, 1
- 2-methylcitrate cycle I: 1, 1
- 2-methylcitrate cycle II: 1, 1
- fructose degradation: 1, 1
- Fe(II) oxidation: 1, 1
- NADH to cytochrome bd oxidase electron transfer I: 1, 1
- NADH to cytochrome bo oxidase electron transfer I: 1, 1
- aerobic respiration I (cytochrome c): 1, 1
- aerobic respiration III (alternative oxidase pathway): 1, 1
- ATP biosynthesis: 1, 3
- adenosylcobalamin salvage from cobalamin: 1, 2
- cobalamin salvage (eukaryotic): 1, 2
- 5-methoxy-6-methylbenzimidazolyl adenosylcobamide biosynthesis from adenosylcobinamide-GDP: 1, 1
- methylglyoxal degradation IV: 1, 1
- methylglyoxal degradation V: 1, 1
- phosalacine biosynthesis: 1, 1
- phosphinothricin tripeptide biosynthesis: 1, 1
- jasmonoyl-L-isoleucine inactivation: 1, 2
- L-ascorbate degradation I (bacterial, anaerobic): 1, 1
- L-ascorbate degradation II (bacterial, aerobic): 1, 1
- L-lyxose degradation: 1, 1
- 5,6-dimethylbenzimidazole biosynthesis I (aerobic): 1, 2
- roseoflavin biosynthesis: 1, 2
- oleandomycin activation/inactivation: 1, 2
- D-arabitol degradation: 1, 1
- D-xylose degradation I: 1, 1
- nucleoside and nucleotide degradation (archaea): 1, 1
- pyrimidine ribonucleosides degradation: 1, 1
- pyrimidine nucleobases salvage I: 1, 1
- propane degradation I: 1, 1
- propane degradation II: 1, 1
- 2,5-xylenol and 3,5-xylenol degradation: 1, 4
- NAD biosynthesis from 2-amino-3-carboxymuconate semialdehyde: 1, 1
- NAD de novo biosynthesis I (from aspartate): 1, 1
- nicotine biosynthesis: 1, 1
- superpathway of nicotine biosynthesis: 1, 1
- sucrose degradation V (sucrose alpha-glucosidase): 1, 1
- Methanobacterium thermoautotrophicum biosynthetic metabolism: 1, 2
- 4-amino-2-methyl-5-diphosphomethylpyrimidine biosynthesis: 1, 1
- PRPP biosynthesis: 1, 2
- pyrimidine deoxyribonucleosides salvage: 1, 1
- pyrimidine deoxyribonucleotides de novo biosynthesis IV: 1, 1
- L-threonine biosynthesis: 1, 1
- L-threonine degradation II: 1, 1
- L-threonine degradation III (to methylglyoxal): 1, 1
- L-threonine degradation V: 1, 1
- propanoyl CoA degradation I: 1, 1
- L-ornithine degradation II (Stickland reaction): 1, 1
- thiamine diphosphate biosynthesis IV (eukaryotes): 1, 1
- L-phenylalanine biosynthesis III (cytosolic, plants): 1, 1
- UDP-alpha-D-glucose biosynthesis I: 1, 1
- glycogen biosynthesis III (from alpha-maltose 1-phosphate): 1, 1
- glycogen degradation II: 1, 1
- starch degradation III: 1, 1
- starch degradation V: 1, 1
- cardiolipin biosynthesis II: 1, 1
- cardiolipin biosynthesis III: 1, 1
- phosphatidylglycerol biosynthesis I (plastidic): 1, 1
- phosphatidylglycerol biosynthesis II (non-plastidic): 1, 1
- sulfoacetaldehyde degradation I: 1, 1
- sulfolactate degradation II: 1, 1
- 5,6-dimethylbenzimidazole biosynthesis II (anaerobic): 1, 1
- L-cysteine biosynthesis IX (Trichomonas vaginalis): 1, 1
- L-serine biosynthesis I: 1, 1
- 1,5-anhydrofructose degradation: 1, 1
- GDP-mannose biosynthesis: 1, 1
- formaldehyde oxidation I: 1, 1
- sucrose biosynthesis III: 1, 1
- phosphopantothenate biosynthesis I: 1, 1
- methylgallate degradation: 1, 1
- protocatechuate degradation I (meta-cleavage pathway): 1, 1
- syringate degradation: 1, 1
- D-cycloserine biosynthesis: 1, 1
- L-cysteine biosynthesis I: 1, 1
- L-cysteine biosynthesis VII (from S-sulfo-L-cysteine): 1, 1
- seleno-amino acid biosynthesis (plants): 1, 1
- L-citrulline degradation: 1, 1
- L-proline biosynthesis II (from arginine): 1, 1
- zwittermicin A biosynthesis: 1, 1
- homocysteine and cysteine interconversion: 1, 1
- 2'-deoxymugineic acid phytosiderophore biosynthesis: 1, 1
- L-methionine degradation I (to L-homocysteine): 1, 1
- S-adenosyl-L-methionine biosynthesis: 1, 1
- S-adenosyl-L-methionine cycle II: 1, 1
- ethylene biosynthesis I (plants): 1, 1
- NAD salvage pathway II (PNC IV cycle): 1, 1
- aliphatic glucosinolate biosynthesis, side chain elongation cycle: 1, 1
- NAD phosphorylation and dephosphorylation: 1, 1
- NAD phosphorylation and transhydrogenation: 1, 1
- NAD/NADP-NADH/NADPH cytosolic interconversion (yeast): 1, 1
- NAD/NADP-NADH/NADPH mitochondrial interconversion (yeast): 1, 1
- myo-, chiro- and scyllo-inositol degradation: 1, 1
- myo-inositol degradation I: 1, 1
- myo-inositol degradation II: 1, 1
- peptidoglycan maturation (meso-diaminopimelate containing): 1, 2
- S-methyl-5'-thioadenosine degradation I: 1, 1
- S-methyl-5'-thioadenosine degradation IV: 1, 1
- L-histidine degradation III: 1, 2
- methanol oxidation to carbon dioxide: 1, 1
- methanol oxidation to formaldehyde II: 1, 1
- 3-hydroxy-L-homotyrosine biosynthesis: 1, 1
- mannitol biosynthesis: 1, 1
- leukotriene biosynthesis: 1, 1